Organism: Saccharomyces cerevisiae S288C
Source: YMDB

Metabolites:
Coenzyme A; Glycerol 3-phosphate; Pyrophosphate; LPA(16:0/0:0); Cytidine triphosphate; Palmityl-CoA; Dihydroxyacetone phosphate; Cytidine monophosphate; NADPH; NADP; hexadec-2-enoyl-CoA; palmitoyl-CoA; hydron; water; phosphate; PA(16:0/16:1(9Z)); CL(14:0/16:0/18:0/20:0); 1-MLCL(0:0/16:0/18:0/20:0); 2-MLCL(16:0/18:0/20:0/0:0); CDP-DG(14:0/16:0); CDP-DG(18:0/20:0); PA(14:0/16:0); PGP(14:0/16:0); PG(14:0/16:0); Glycerone phosphate

Pathway: Cardiolipin Biosynthesis CL(14:0/16:0/18:0/20:0) (PW009011)